Folate metabolism in Kluyvera ascorbata ATCC 33433
Subsystem of Kluyvera_ascorbata_ATCC_33433 (opencobra/cobratoolbox), a genome-scale metabolic model of Kluyvera ascorbata ATCC 33433. It holds 26 reactions and 22 genes.

reaction | equation | compartment | EC | gene rule | PMID
ADCS: 4-amino-4-deoxychorismate synthase | chorismate + L-glutamine => 4-amino-4-deoxychorismate + L-glutamate(1-) | cytosol | 2.6.1.85 | g.241367.CDS.2870 or g.241367.CDS.1655 or g.241367.CDS.843 | -
ADCL: 4-aminobenzoate synthase | 4-amino-4-deoxychorismate => 4-Aminobenzoate + H+ + pyruvate | cytosol | 4.1.3.38 | g.241367.CDS.2188 | -
DHPS: dihydropteroate synthase | 2-Amino-4-hydroxy-6-hydroxymethyl-7,8-dihydropteridine + 4-Aminobenzoate => Dihydropteroate + H2O | cytosol | - | g.241367.CDS.836 or g.241367.CDS.564 | -
DHFS: dihydrofolate synthase | ATP + Dihydropteroate + L-glutamate(1-) => ADP + 7,8-Dihydrofolate + H+ + phosphate | cytosol | 6.3.2.12, 6.3.2.17 | g.241367.CDS.1095 and g.241367.CDS.1095 | -
DHFOR2: dihydrofolate reductase | 7,8-Dihydrofolate + NADP+ <=> Folate + NADPH | cytosol | - | g.241367.CDS.3785 or g.241367.CDS.3261 | -
DHFR: Dihydrofolate Reductase | 7,8-Dihydrofolate + H+ + NADPH <=> NADP+ + 5,6,7,8-Tetrahydrofolate | cytosol | 1.5.1.3 | g.241367.CDS.3785 or g.241367.CDS.3261 | -
FPGS_tm: TetrahydrofolateL-glutamate gamma-ligase (ADP-forming) | ATP + L-glutamate(1-) + 5,6,7,8-Tetrahydrofolate => ADP + H+ + phosphate + Tetrahydrofolyl-[Glu](2) | cytosol | 6.3.2.17 | g.241367.CDS.1095 and g.241367.CDS.1095 | -
GLUFORT: Glutamate formiminotransferase (EC 2.1.2.5) @ Glutamate formyltransferase | 5-Formiminotetrahydrofolate + L-glutamate(1-) <=> N-Formimidoyl-L-glutamate + H+ + 5,6,7,8-Tetrahydrofolate | cytosol | - | g.241367.CDS.2725 | -
GLYCL: Glycine Cleavage System | Glycine + NAD+ + 5,6,7,8-Tetrahydrofolate => CO2 + 5,10-Methylenetetrahydrofolate + NADH + Ammonium | cytosol | 1.4.4.2, 1.8.1.4, 2.1.2.10 | g.241367.CDS.993 | -
METFR: methylenetetrahydrofolate reductase NADPH2 | 5-Methyltetrahydrofolate + NADP+ <=> 2 H+ + 5,10-Methylenetetrahydrofolate + NADPH | cytosol | - | g.241367.CDS.605 | -
MTHFD: Methylenetetrahydrofolate Dehydrogenase (NADP) | 5,10-Methylenetetrahydrofolate + NADP+ <=> 5,10-Methenyltetrahydrofolate + NADPH | cytosol | 1.5.1.5 | g.241367.CDS.858 and g.241367.CDS.858 | -
FOMETR: aminomethyltransferase | 5-formyltetrahydrofolate(2-) + H+ <=> H2O + 5,10-Methenyltetrahydrofolate | cytosol | - | g.241367.CDS.993 | -
MTHFC: Methenyltetrahydrofolate Cyclohydrolase | H2O + 5,10-Methenyltetrahydrofolate <=> 10-Formyltetrahydrofolate + H+ | cytosol | 1.5.1.15, 3.5.4.9 | g.241367.CDS.858 and g.241367.CDS.858 | -
FPGS7: Folylpolyglutamate Synthetase (10Fthf) | 10-Formyltetrahydrofolate + ATP + 4 L-glutamate(1-) => 10-formyltetrahydrofolate-[Glu](5) + ADP + 3 H2O + H+ + phosphate | cytosol | - | g.241367.CDS.1095 and g.241367.CDS.1095 | -
FTHFD: formyltetrahydrofolate deformylase | 10-Formyltetrahydrofolate + H2O => Formate + H+ + 5,6,7,8-Tetrahydrofolate | cytosol | 3.5.1.10 | g.241367.CDS.3818 | -
r0792: 5-Methyltetrahydrofolate:NAD+ Oxidoreductase / Ec:1.5.1.20 | 5-Methyltetrahydrofolate + NAD+ <=> 2 H+ + 5,10-Methylenetetrahydrofolate + NADH | cytosol | - | g.241367.CDS.605 | -
FOLD3: dihydropteroate synthase | 2-Amino-4-hydroxy-6-hydroxymethyl-7,8-dihydropteridine diphosphate + 4-Aminobenzoate => Dihydropteroate + Diphosphate | cytosol | 2.5.1.15 | g.241367.CDS.836 or g.241367.CDS.564 | -
AKP1: alkaline phosphatase (Dihydroneopterin) | 7,8-dihydroneopterin 3-triphosphate(4-) + 3 H2O => Dihydroneopterin + 2 H+ + 3 phosphate | cytosol | 3.1.3.1 | g.241367.CDS.3883 or g.241367.CDS.4449 | -
DHNPA: dihydroneopterin aldolase | Dihydroneopterin => 2-Amino-4-hydroxy-6-hydroxymethyl-7,8-dihydropteridine + glycolaldehyde | cytosol | - | g.241367.CDS.1100 | -
HPPK: 2-amino-4-hydroxy-6-hydroxymethyldihydropteridine diphosphokinase | 2-Amino-4-hydroxy-6-hydroxymethyl-7,8-dihydropteridine + ATP => 2-Amino-4-hydroxy-6-hydroxymethyl-7,8-dihydropteridine diphosphate + AMP + H+ | cytosol | - | g.241367.CDS.937 | -
DNTPPA: Dihydroneopterin triphosphate pyrophosphatase | 7,8-dihydroneopterin 3-triphosphate(4-) + H2O => Dihydroneopterin monophosphate + H+ + Diphosphate | cytosol | 3.6.1.67 | g.241367.CDS.330 | -
FTHFCL: 5-Formethyltetrahydrofolate Cyclo-Ligase | 5-formyltetrahydrofolate(2-) + ATP => ADP + 5,10-Methenyltetrahydrofolate + phosphate | cytosol | 6.3.3.2 | g.241367.CDS.3441 | -
r0120: GTP 7, 8-8, 9-Dihydrolase | GTP + H2O => Formamidopyrimidine nucleoside triphosphate | cytosol | 3.5.4.16 | g.241367.CDS.1740 or g.241367.CDS.2893 | -
r0775: Formamidopyrimidine Nucleoside Triphosphate 7, 8-8, 9-Dihydrolase | Formamidopyrimidine nucleoside triphosphate + H2O => 2,5-Diaminopyrimidine nucleoside triphosphate + Formate + H+ | cytosol | 3.5.4.16 | g.241367.CDS.1740 or g.241367.CDS.2893 | -
r0777: GTP 7, 8-8, 9-Dihydrolase | 2,5-Diaminopyrimidine nucleoside triphosphate => 2,5-Diamino-6-(5-triphosphoryl-3,4-trihydroxy-2-oxopentyl)- amino-4-oxopyrimidine | cytosol | 3.5.4.16 | g.241367.CDS.1740 or g.241367.CDS.2893 | -
r0708: 2-Amino-4-Hydroxy-6- (Erythro-1, 2, 3-Trihydroxypropyl) Dihydropteridine Triphosphate 7, 8-8, 9-Dihydrolase | 7,8-dihydroneopterin 3-triphosphate(4-) + H2O => 2,5-Diamino-6-(5-triphosphoryl-3,4-trihydroxy-2-oxopentyl)- amino-4-oxopyrimidine | cytosol | 3.5.4.16 | g.241367.CDS.1740 or g.241367.CDS.2893 | -